Ralstonia solanacearum (kerima01/FluxAnalysis_Ralstonia): Alpha Dipeptides biosynthesis
Organism: Ralstonia solanacearum
25 reactions and 1 gene.

1. L amino acid ligase Ala Ala
   ATP + 2 L_Alanine -> Ala_Ala + Phosphate + proton H + ADP  (cytoplasm)
   Genes: RSp1486

2. L amino acid ligase Ser Ala
   ATP + L_Alanine + L_Serine -> Phosphate + proton H + ADP + Ser_Ala  (cytoplasm)
   Genes: RSp1486

3. L amino acid ligase Ser Ser
   2 L_Serine + ATP -> Phosphate + proton H + Ser_Ser + ADP  (cytoplasm)
   Genes: RSp1486

4. L amino acid ligase Phe Cys
   L_Phenylalanine + ATP + L_Cysteine -> Phosphate + proton H + ADP + phe_cys  (cytoplasm)
   Genes: RSp1486

5. L amino acid ligase Val Asn
   L_Valine + L_Asparagine + ATP -> Phosphate + proton H + val_asn + ADP  (cytoplasm)
   Genes: RSp1486

6. L amino acid ligase Gln Cys
   ATP + L_Glutamine + L_Cysteine -> Phosphate + proton H + ADP + gln_cys  (cytoplasm)
   Genes: RSp1486

7. L amino acid ligase Cys Cys
   ATP + 2 L_Cysteine -> Phosphate + proton H + cys_cys + ADP  (cytoplasm)
   Genes: RSp1486

8. L amino acid ligase His Ser
   L_Histidine + ATP + L_Serine -> Phosphate + proton H + his_ser + ADP  (cytoplasm)
   Genes: RSp1486

9. L amino acid ligase His Met
   L_Methionine + L_Histidine + ATP -> Phosphate + proton H + ADP + his_met  (cytoplasm)
   Genes: RSp1486

10. L amino acid ligase His Thr
   L_Threonine + L_Histidine + ATP -> Phosphate + proton H + his_thr + ADP  (cytoplasm)
   Genes: RSp1486

11. L amino acid ligase His Leu
   L_Leucine + L_Histidine + ATP -> Phosphate + proton H + ADP + his_leu  (cytoplasm)
   Genes: RSp1486

12. L amino acid ligase Ser Cys
   ATP + L_Cysteine + L_Serine -> Phosphate + proton H + ADP + ser_cys  (cytoplasm)
   Genes: RSp1486

13. L amino acid ligase Phe Val
   L_Valine + L_Phenylalanine + ATP -> Phosphate + proton H + phe_val + ADP  (cytoplasm)
   Genes: RSp1486

14. L amino acid ligase Gln Val
   L_Valine + ATP + L_Glutamine -> Phosphate + proton H + gln_val + ADP  (cytoplasm)
   Genes: RSp1486

15. L amino acid ligase His Gly
   L_Histidine + ATP + Glycine -> Phosphate + proton H + his_gly + ADP  (cytoplasm)
   Genes: RSp1486

16. L amino acid ligase His His
   ATP + 2 L_Histidine -> Phosphate + proton H + his_his + ADP  (cytoplasm)
   Genes: RSp1486

17. L amino acid ligase His Val
   L_Valine + L_Histidine + ATP -> Phosphate + proton H + his_val + ADP  (cytoplasm)
   Genes: RSp1486

18. L amino acid ligase His Ala
   L_Histidine + ATP + L_Alanine -> Phosphate + proton H + ADP + his_ala  (cytoplasm)
   Genes: RSp1486

19. L amino acid ligase Phe Phe
   ATP + 2 L_Phenylalanine -> Phosphate + proton H + ADP + phe_phe  (cytoplasm)
   Genes: RSp1486

20. L amino acid ligase Phe Ala
   L_Phenylalanine + ATP + L_Alanine -> phe_ala + Phosphate + proton H + ADP  (cytoplasm)
   Genes: RSp1486

21. L amino acid ligase Gln Ala
   ATP + L_Glutamine + L_Alanine -> Phosphate + proton H + gln_ala + ADP  (cytoplasm)
   Genes: RSp1486

22. L amino acid ligase Met Ala
   L_Methionine + ATP + L_Alanine -> Phosphate + proton H + Ala_Met + ADP  (cytoplasm)
   Genes: RSp1486

23. L amino acid ligase thr gln
   L_Threonine + ATP + L_Glutamine -> Phosphate + proton H + Thr_Gln + ADP  (cytoplasm)
   Genes: RSp1486

24. L amino acid ligase gly gln
   ATP + L_Glutamine + Glycine -> Phosphate + proton H + Gly_Gln + ADP  (cytoplasm)
   Genes: RSp1486

25. L amino acid ligase met met
   ATP + 2 L_Methionine -> Phosphate + proton H + Met_Met + ADP  (cytoplasm)
   Genes: RSp1486